EMBL GEMs Afipia birgiae 34632: Membrane bioenergetics
Organism: Afipia birgiae 34632
3 reactions and 1 gene.
The model file names no subsystems; reactions are grouped by the subsystem or pathway that their identifiers have in BiGG, VMH, KEGG or MetaCyc, so a group may be only a fragment of its pathway.

1. FMN reductase  NADPH dependent (FMNRy)
   FMN + H+ + NADPH => NADP+ + Flavin mononucleotide reduced  (cytosol)

2. Menauinol oxidase  72 protons (CYTB_B3)
   4 H+ [cytosol] + 0.5 O2 [cytosol] + Menaquinol 7 [cytosol] => H2O [cytosol] + 4 H+ [extracellular space] + Menaquinone 7 [cytosol]

3. NADH dehydrogenase  Menaquinone 7  no proton (NADH4)
   H+ + NADH + Menaquinone 7 => NAD+ + Menaquinol 7  (cytosol)
   Genes: WP_019199468.1